KBase model GCF_001281465.1: Fatty acid elongation
Organism: Cupriavidus gilardii CR3
17 reactions and 24 genes.
The model file names no subsystems; reactions are grouped by the subsystem or pathway that their identifiers have in BiGG, VMH, KEGG or MetaCyc, so a group may be only a fragment of its pathway.

reaction | equation | compartment | EC | gene rule | PMID
(S)-3-Hydroxyhexadecanoyl-CoA:NAD+ oxidoreductase | NAD + (S)-3-Hydroxyhexadecanoyl-CoA ⇌ NADH + H+ + 3-Oxopalmitoyl-CoA | cytosol | 1.1.1.211, 1.1.1.35 | CR3_RS07960 and CR3_RS11155 and CR3_RS17685 and CR3_RS02070 and CR3_RS04810 | -
myristoyl-CoA:acetylCoA C-myristoyltransferase | Acetyl-CoA + Myristoyl-CoA ⇌ CoA + 3-Oxopalmitoyl-CoA | cytosol | 2.3.1.155, 2.3.1.16 | CR3_RS07950 and CR3_RS08480 and CR3_RS08460 and CR3_RS00475 and CR3_RS02075 | -
Hexanoyl-CoA:acetyl-CoA C-acyltransferase | Acetyl-CoA + Hexanoyl-CoA ⇌ CoA + 3-Oxooctanoyl-CoA | cytosol | 2.3.1.16 | CR3_RS07950 and CR3_RS08480 and CR3_RS08460 and CR3_RS00475 and CR3_RS02075 | -
(S)-Hydroxyoctanoyl-CoA:NAD+ oxidoreductase | NAD + (S)-Hydroxyoctanoyl-CoA ⇌ NADH + H+ + 3-Oxooctanoyl-CoA | cytosol | 1.1.1.211, 1.1.1.35 | CR3_RS07960 and CR3_RS11155 and CR3_RS17685 and CR3_RS02070 and CR3_RS04810 | -
(S)-Hydroxydecanoyl-CoA hydro-lyase | (S)-Hydroxydecanoyl-CoA ⇌ H2O + (2E)-Decenoyl-CoA | cytosol | 4.2.1.17, 4.2.1.74 | CR3_RS24360 and CR3_RS09530 and CR3_RS16145 and CR3_RS07960 and CR3_RS06355 and CR3_RS02080 and CR3_RS00320 and CR3_RS17685 and CR3_RS20930 and CR3_RS03790 and CR3_RS05690 and CR3_RS16385 and CR3_RS13070 and CR3_RS04805 and CR3_RS02070 and CR3_RS01135 | -
(S)-3-Hydroxydodecanoyl-CoA hydro-lyase | (S)-3-Hydroxydodecanoyl-CoA ⇌ H2O + (2E)-Dodecenoyl-CoA | cytosol | 4.2.1.17, 4.2.1.74 | CR3_RS16145 and CR3_RS09530 and CR3_RS24360 and CR3_RS06355 and CR3_RS07960 and CR3_RS00320 and CR3_RS02080 and CR3_RS17685 and CR3_RS20930 and CR3_RS03790 and CR3_RS05690 and CR3_RS16385 and CR3_RS13070 and CR3_RS04805 and CR3_RS02070 and CR3_RS01135 | -
(S)-3-Hydroxytetradecanoyl-CoA:NAD+ oxidoreductase | NAD + (S)-3-Hydroxytetradecanoyl-CoA ⇌ NADH + H+ + 3-Oxotetradecanoyl-CoA | cytosol | 1.1.1.211, 1.1.1.35 | CR3_RS07960 and CR3_RS11155 and CR3_RS17685 and CR3_RS02070 and CR3_RS04810 | -
Lauroyl-CoA:acetyl-CoA C-acyltransferase | Acetyl-CoA + Lauroyl-CoA ⇌ CoA + 3-Oxotetradecanoyl-CoA | cytosol | 2.3.1.16 | CR3_RS07950 and CR3_RS08480 and CR3_RS08460 and CR3_RS00475 and CR3_RS02075 | -
(S)-3-Hydroxyhexadecanoyl-CoA hydro-lyase | (S)-3-Hydroxyhexadecanoyl-CoA ⇌ H2O + (2E)-Hexadecenoyl-CoA | cytosol | 4.2.1.17, 4.2.1.74 | CR3_RS24360 and CR3_RS09530 and CR3_RS16145 and CR3_RS07960 and CR3_RS06355 and CR3_RS02080 and CR3_RS00320 and CR3_RS17685 and CR3_RS20930 and CR3_RS03790 and CR3_RS05690 and CR3_RS16385 and CR3_RS13070 and CR3_RS04805 and CR3_RS02070 and CR3_RS01135 | -
(S)-Hydroxydecanoyl-CoA:NAD+ oxidoreductase | NAD + (S)-Hydroxydecanoyl-CoA ⇌ NADH + H+ + 3-Oxodecanoyl-CoA | cytosol | 1.1.1.211, 1.1.1.35 | CR3_RS07960 and CR3_RS11155 and CR3_RS17685 and CR3_RS02070 and CR3_RS04810 | -
Octanoyl-CoA:acetyl-CoA C-acyltransferase | Acetyl-CoA + Octanoyl-CoA ⇌ CoA + 3-Oxodecanoyl-CoA | cytosol | 2.3.1.16 | CR3_RS07950 and CR3_RS08480 and CR3_RS08460 and CR3_RS00475 and CR3_RS02075 | -
(S)-Hydroxyoctanoyl-CoA hydro-lyase | (S)-Hydroxyoctanoyl-CoA ⇌ H2O + (2E)-Octenoyl-CoA | cytosol | 4.2.1.17, 4.2.1.74 | CR3_RS24360 and CR3_RS16145 and CR3_RS09530 and CR3_RS07960 and CR3_RS06355 and CR3_RS02080 and CR3_RS00320 and CR3_RS17685 and CR3_RS20930 and CR3_RS03790 and CR3_RS05690 and CR3_RS16385 and CR3_RS13070 and CR3_RS04805 and CR3_RS02070 and CR3_RS01135 | -
Decanoyl-CoA:acetyl-CoA C-acyltransferase | Acetyl-CoA + Decanoyl-CoA ⇌ CoA + 3-Oxododecanoyl-CoA | cytosol | 2.3.1.16 | CR3_RS07950 and CR3_RS08480 and CR3_RS08460 and CR3_RS00475 and CR3_RS02075 | -
(S)-3-Hydroxydodecanoyl-CoA:NAD+ oxidoreductase | NAD + (S)-3-Hydroxydodecanoyl-CoA ⇌ NADH + H+ + 3-Oxododecanoyl-CoA | cytosol | 1.1.1.211, 1.1.1.35 | CR3_RS07960 and CR3_RS11155 and CR3_RS17685 and CR3_RS02070 and CR3_RS04810 | -
(S)-Hydroxyhexanoyl-CoA:NAD+ oxidoreductase | NAD + (S)-Hydroxyhexanoyl-CoA ⇌ NADH + H+ + 3-Oxohexanoyl-CoA | cytosol | 1.1.1.211, 1.1.1.35 | CR3_RS07960 and CR3_RS11155 and CR3_RS17685 and CR3_RS02070 and CR3_RS04810 | -
butanoyl-CoA:acetyl-CoA C-butanoyltransferase | Acetyl-CoA + Butyryl-CoA ⇌ CoA + 3-Oxohexanoyl-CoA | cytosol | 2.3.1.16, 2.3.1.9 | (CR3_RS07950 and CR3_RS08480 and CR3_RS08460 and CR3_RS00475 and CR3_RS02075) or (CR3_RS08460 and CR3_RS08480 and CR3_RS23955 and CR3_RS02075) | -
(S)-3-Hydroxytetradecanoyl-CoA hydro-lyase | (S)-3-Hydroxytetradecanoyl-CoA ⇌ H2O + (2E)-Tetradecenoyl-CoA | cytosol | 4.2.1.17, 4.2.1.74 | CR3_RS24360 and CR3_RS16145 and CR3_RS09530 and CR3_RS07960 and CR3_RS06355 and CR3_RS02080 and CR3_RS00320 and CR3_RS17685 and CR3_RS20930 and CR3_RS03790 and CR3_RS05690 and CR3_RS16385 and CR3_RS13070 and CR3_RS04805 and CR3_RS02070 and CR3_RS01135 | -